Rhodosporidium toruloides-GEM_v1.3.0 (ranaabarghout/kinGEMs): Galactose metabolism
Organism: Rhodotorula toruloides NP11
17 reactions and 11 genes.
The model file names no subsystems; reactions are grouped by the subsystem or pathway that their identifiers have in BiGG, VMH, KEGG or MetaCyc, so a group may be only a fragment of its pathway.

reaction | equation | compartment | EC | gene rule | PMID
r_0198: alpha-glucosidase | H2O + maltose -> 2 D-glucose | cytoplasm | 3.2.1.10, 3.2.1.20 | RHTO_00229 | -
r_0534: hexokinase (D-glucose:ATP) | ATP + D-glucose -> ADP + D-glucose 6-phosphate + H+ | cytoplasm | 2.7.1.1, 2.7.1.2 | RHTO_06072 or RHTO_06870 | -
r_0888: phosphoglucomutase | D-glucose 6-phosphate -> D-glucose 1-phosphate | cytoplasm | 5.4.2.2 | RHTO_07820 | -
r_1084: UTP-glucose-1-phosphate uridylyltransferase | D-glucose 1-phosphate + H+ + UTP -> diphosphate + UDP-D-glucose | cytoplasm | 2.7.7.9 | RHTO_06551 | -
r_1070: UDPglucose 4-epimerase | UDP-D-glucose -> UDP-D-galactose | cytoplasm | 5.1.3.2, 5.1.3.3 | RHTO_00391 | -
r_1071: UDPglucose--hexose-1-phosphate uridylyltransferase | alpha-D-galactose 1-phosphate + UDP-D-glucose -> D-glucose 1-phosphate + UDP-D-galactose | cytoplasm | 2.7.7.12 | RHTO_06405 | -
r_0458: galactokinase | ATP + D-galactose -> ADP + alpha-D-galactose 1-phosphate + H+ | cytoplasm | 2.7.1.6 | RHTO_05737 | -
r_0459: galactose-1-phosphate uridylyltransferase | alpha-D-galactose 1-phosphate + H+ + UTP -> diphosphate + UDP-D-galactose | cytoplasm | 2.7.7.12 | RHTO_06405 | -
r_0535: hexokinase (D-mannose:ATP) | ATP + D-mannose -> ADP + D-mannose 6-phosphate + H+ | cytoplasm | 2.7.1.1 | RHTO_06072 or RHTO_06870 | -
r_0887: phosphofructokinase (s7p) | ATP + sedoheptulose 7-phosphate -> ADP + H+ + sedoheptulose 1,7-bisphosphate | cytoplasm | 2.7.1.11 | RHTO_00494 | -
r_0907: phosphopentomutase | alpha-D-ribose 1-phosphate(2-) -> ribose-5-phosphate | cytoplasm | 5.4.2.2, 5.4.2.7 | RHTO_01766 or RHTO_07820 | -
r_1024: sucrose hydrolyzing enxyme | H2O + sucrose -> D-fructose + D-glucose | extracellular | 3.2.1.26 | RHTO_05421 | -
r_4222: ATP:alpha-D-galactose 1-phosphotransferase | ATP + alpha-D-Galactose -> ADP + alpha-D-galactose 1-phosphate + H+ | cytoplasm | - | RHTO_05737 | -
r_4317: sucrose glucohydrolase | H2O + sucrose -> D-fructose + D-glucose | cytoplasm | 3.2.1.10 | RHTO_00229 | -
r_0533: hexokinase (D-fructose:ATP) | ATP + D-fructose -> ADP + D-fructose 6-phosphate + H+ | cytoplasm | 2.7.1.1 | RHTO_06072 or RHTO_06870 | -
r_0886: phosphofructokinase | ATP + D-fructose 6-phosphate -> ADP + D-fructose 1,6-bisphosphate + H+ | cytoplasm | 2.7.1.11 | RHTO_00494 | -
Boundary reactions, extracellular, leaves the system: D-galactose.